One subsystem of Path2Models BMID000000141208, a genome-scale metabolic model of Salmonella heidelberg (strain SL476): 1 reaction and 3 genes.
The model assigns no subsystems; reactions are grouped by the KEGG pathway of their KEGG reaction, so a group may be only a fragment of its pathway. Arrows are two-way because the pipeline did not curate directions.

- indole + D-glyceraldehyde 3-phosphate ⇌ (1S,2R)-1-C-(indol-3-yl)glycerol 3-phosphate(2-) in the intracellular. (1S,2R)-1-C-(indol-3-yl)glycerol 3-phosphate D-glyceraldehyde-3-phosphate-lyase (EC 4.1.2.8, 4.2.1.20), encoded by SeHA_C1917 or MetaCyc_GH9O_1515_MONOMER or MetaCyc_GH9O_1516_MONOMER. KEGG R02340.

Subsystem: Benzoxazinoid biosynthesis